Saccharomyces cerevisiae-O-971.6734299392424 (SandraCastilloPriego/CarveFungi): Fructose and mannose metabolism
Organism: Saccharomyces cerevisiae
11 reactions and 15 genes.
The model file names no subsystems; reactions are grouped by the subsystem or pathway that their identifiers have in BiGG, VMH, KEGG or MetaCyc, so a group may be only a fragment of its pathway.

1. ATP:D-mannose 6-phosphotransferase (2.7.1.1)
   dATP(4-) + D-mannose -> dADP(3-) + H+ + alpha-D-mannose 6-phosphate(2-)  (cytosol)
   Genes: NP_011261.1 or NP_010804.3 or NP_116711.3 or NP_009890.1

2. D-mannose-6-phosphate aldose-ketose-isomerase (5.3.1.8)
   beta-D-fructofuranose 6-phosphate(2-) <-> alpha-D-mannose 6-phosphate(2-)  (cytosol)
   Genes: NP_010918.1

3. D-mannose 6-phosphate 1.6-phosphomutase (5.4.2.8)
   alpha-D-mannose 6-phosphate(2-) <-> alpha-D-mannose 1-phosphate(2-)  (cytosol)
   Genes: NP_116609.1

4. GTP:D-mannose-1-phosphate guanylyltransferase (2.7.7.13)
   GTP(4-) + H+ + alpha-D-mannose 1-phosphate(2-) -> GDP-alpha-D-mannose(2-) + diphosphate(3-)  (cytosol)
   Genes: NP_010228.1

5. ATP:D-mannose 6-phosphotransferase (2.7.1.1|2.7.1.7)
   ATP(4-) + D-mannose -> ADP(3-) + H+ + alpha-D-mannose 6-phosphate(2-)  (cytosol)
   Genes: NP_011261.1 or NP_010804.3 or NP_116711.3 or NP_009890.1

6. chitinase (3.2.1.14)
   Chitin monomer + H2O -> N-acetyl-D-glucosamine  (lipid particle)

7. D-Glucitol:NAD+ 2-oxidoreductase (1.1.1.14|1.1.1.15)
   D-fructose + H+ + NADH(2-) -> NAD(1-) + D-sorbitol  (cytosol)
   Genes: NP_013171.1 or NP_010035.1 or NP_012693.1

8. D-Mannitol:NAD+ 2-oxidoreductase (1.1.1.67), EC 1.1.1.11
   D-mannitol + NAD(1-) <-> D-fructose + H+ + NADH(2-)  (cytosol)
   Genes: NP_014471.3 or NP_010844.1

9. ATP:D-fructose 6-phosphotransferase (2.7.1.1|2.7.1.4)
   ATP(4-) + D-fructose -> ADP(3-) + beta-D-fructofuranose 6-phosphate(2-) + H+  (cytosol)
   Genes: NP_011261.1 or NP_010804.3 or NP_116711.3 or NP_009890.1

10. ATP:D-fructose-6-phosphate 2-phosphotransferase (2.7.1.105)
   ATP(4-) + beta-D-fructofuranose 6-phosphate(2-) -> ADP(3-) + beta-D-fructofuranose 2,6-bisphosphate(4-) + H+  (cytosol)
   Genes: NP_012159.1

11. D-Fructose-2.6-bisphosphate 2-phosphohydrolase (3.1.3.46), EC 3.1.3.54
   beta-D-fructofuranose 2,6-bisphosphate(4-) + H2O -> beta-D-fructofuranose 6-phosphate(2-) + phosphate  (cytosol)
   Genes: NP_012380.1 or NP_013449.1